Lysine metabolism in Lactobacillus salivarius NIAS840
Subsystem of AGORA2 Lactobacillus salivarius NIAS840, a genome-scale metabolic model of Lactobacillus salivarius NIAS840, version 2.01. It holds 10 reactions and 13 genes.
Reactions are grouped by the subsystem they have in other AGORA2 strains.

reaction | equation | compartment | EC | gene rule | PMID
ACCOALYS2: Lysine biosynthesis AAA pathway 2/AcetylCoA to Lysine | N2-Acetyl-L-aminoadipyl-delta-phosphate + Nicotinamide adenine dinucleotide phosphate - reduced => N2-Acetyl-L-aminoadipate semialdehyde + Nicotinamide adenine dinucleotide phosphate + hydrogenphosphate | cytoplasm | - | WP_003704849.1 or NIAS840_RS00210 | -
CELYSOR: N2-(D-1-carboxylethyl)-L-lysine:NADP+ oxidoreductase (L-lysine-forming) | Water + Lysopine + Nicotinamide adenine dinucleotide phosphate <=> proton + L-lysine + Nicotinamide adenine dinucleotide phosphate - reduced + Pyruvate | cytoplasm | - | NIAS840_RS07550 or WP_003706498.1 | -
LYSDC: lysine decarboxylase | proton + L-lysine => 1,5-Diaminopentane + Carbon dioxide | cytoplasm | 4.1.1.18 | WP_003705257.1 | -
4HTHDS: 4-hydroxy-tetrahydrodipicolinate synthase | L-Aspartate 4-semialdehyde + Pyruvate <=> 4-hydroxy-tetrahydrodipicolinate + Water + proton | cytoplasm | - | 1029822.3.1088.peg | -
4HTHDR: 4-hydroxy-tetrahydrodipicolinate reductase | 4-hydroxy-tetrahydrodipicolinate + proton + Nicotinamide adenine dinucleotide - reduced <=> Water + Nicotinamide adenine dinucleotide + 2,3,4,5-Tetrahydrodipicolinate | cytoplasm | - | 1029822.3.1154.peg | -
26DAPLLATi: L,L-diaminopimelate aminotransferase (irreversible) | L-glutamate + Water + proton + 2,3,4,5-Tetrahydrodipicolinate => LL-2,6-Diaminoheptanedioate + 2-Oxoglutarate | cytoplasm | - | 1029822.3.872.peg | -
DAPE: diaminopimelate epimerase | LL-2,6-Diaminoheptanedioate <=> meso-2,6-Diaminoheptanedioate | cytoplasm | 5.1.1.7 | dapF [WP_003706268.1] or NIAS840_RS06525 | -
DAPDC: diaminopimelate decarboxylase | meso-2,6-Diaminoheptanedioate + proton => Carbon dioxide + L-lysine | cytoplasm | 4.1.1.20 | 1029822.3.103_21.peg | -
ACEDIPIT: Acetyl-L,L-diaminopimelate aminotransferase | 2-Oxoglutarate + N6-Acetyl-LL-2,6-diaminoheptanedioate <=> N Acetyl L 2 amino 6 oxopimelate + L-glutamate | cytoplasm | 2.6.1.- | 1029822.3.873.peg | -
DAPDAi: N-acetyl-L,L-diaminopimelate deacetylase irreversible | Water + N6-Acetyl-LL-2,6-diaminoheptanedioate => LL-2,6-Diaminoheptanedioate + Acetate | cytoplasm | - | 1029822.3.1233_17.peg | -